One subsystem of AGORA2 Streptococcus pneumoniae GA40563, a genome-scale metabolic model of Streptococcus pneumoniae GA40563, version 2.01: 9 reactions and 12 genes.

reaction | equation | compartment | EC | gene rule | PMID
tRNA uracil 4-sulfurtransferase | Adenylyl-[ThiS protein] + S-sulfanylcysteine-[IscS protein] + NADPH <=> AMP + HS-[IscS protein] + NADP+ + Thiocarboxy-[ThiS protein] | cytosol | - | 760806.3.829_15.peg | -
thiazole phosphate synthesis | ATP + L-cysteine + 1-deoxy-D-xylulose 5-phosphate + L-tyrosine => 4-Hydroxy-benzyl alcohol + 4-Methyl-5-(2-phosphoethyl)-thiazole + L-alanine + AMP + CO2 + H2O + H+ + Diphosphate | cytosol | - | unknown gene and CN30_RS08645 and unknown genes | -
thiamine-phosphate diphosphorylase | 2-Methyl-4-amino-5-hydroxymethylpyrimidine diphosphate + 4-Methyl-5-(2-phosphoethyl)-thiazole + H+ => Diphosphate + Thiamin monophosphate | cytosol | 2.5.1.3 | CN30_RS06865 or CN30_RS06830 | -
Thiamine-phosphate diphosphorylase | 2-Methyl-4-amino-5-hydroxymethylpyrimidine diphosphate + 4-Methyl-5-[2-(phosphonooxy)ethyl]-1,3-thiazole-2-carboxylate + 2 H+ <=> CO2 + Diphosphate + Thiamin monophosphate | cytosol | - | 760806.3.676_5.peg or 760806.3.683_5.peg | -
Thiamin Pyrophosphokinase (Ec 2.7.6.2) | ATP + Thiamin => AMP + H+ + Thiamine diphosphate | cytosol | 2.7.6.2 | CN30_RS12870 | -
thiaminase | H2O + Thiamin => 4-Amino-5-hydroxymethyl-2-methylpyrimidine + 4-Methyl-5-(2-hydroxyethyl)-thiazole + H+ | cytosol | 3.5.99.2 | CN30_RS06850 | -
hydroxymethylpyrimidine kinase (ATP) | 4-Amino-5-hydroxymethyl-2-methylpyrimidine + ATP => 4-Amino-2-methyl-5-phosphomethylpyrimidine + ADP + H+ | cytosol | 2.7.1.49 | CN30_RS06870 | -
phosphomethylpyrimidine kinase | 4-Amino-2-methyl-5-phosphomethylpyrimidine + ATP => 2-Methyl-4-amino-5-hydroxymethylpyrimidine diphosphate + ADP | cytosol | 2.7.4.7 | 760806.3.684_18.peg | -
hydroxyethylthiazole kinase | 4-Methyl-5-(2-hydroxyethyl)-thiazole + ATP => 4-Methyl-5-(2-phosphoethyl)-thiazole + ADP + H+ | cytosol | 2.7.1.50 | CN30_RS06825 or CN30_RS06860 | -

Subsystem: Thiamine metabolism